Generated by homology with MetaCyc database (JunGeng/Microbiota-D3): incomplete reductive TCA cycle
Organism: Faecalibacterium prausnitzii
3 reactions and 3 genes.

1. fumarase;fumarate hydratase;fumarase C;fumarase A;fumarase B, EC 4.2.1.2
   (S)-malate ⇌ fumarate + H2O  (system)
   Genes: WP_005936462.1
   Rhea 12463; KEGG R01082

2. pyruvate synthase;pyruvate:ferredoxin oxidoreductase;pyruvate ferredoxin oxidoreductase;pyruvate-ferredoxin oxidoreductase, EC 1.2.7.1
   CoA + 2 Oxidized-ferredoxins + pyruvate ⇌ acetyl-CoA + CO2 + H+ + 2 Reduced-ferredoxins  (system)
   Genes: WP_005929090.1
   Rhea 12768; KEGG R01196

3. pyruvate carboxylase, EC 6.4.1.1
   ATP + hydrogencarbonate + pyruvate → ADP + oxaloacetate + H+ + phosphate  (system)
   Genes: WP_005932672.1
   Rhea 20845; KEGG R00344

Genes: WP_005936462.1, WP_005929090.1, WP_005932672.1